Vitamin B6 metabolism - Prochlorococcus marinus MIT 9301
KEGG pathway pmg00750
Organism: Prochlorococcus marinus MIT 9301 (Prokaryotes > Bacteria > Cyanobacteriota > Prochlorococcus)
Genes are placed on KEGG's reference pathway by orthology. The organism may not use every step.
Class: Metabolism > Metabolism of cofactors and vitamins

## Pyridoxal phosphate biosynthesis, erythrose-4P => pyridoxal-P (module M00124, partly present)
(1) D-Erythrose 4-phosphate <=> 4-Phospho-D-erythronate. Reaction R01825. No gene is listed for this step.
(2) 4-Phospho-D-erythronate <=> 2-Oxo-3-hydroxy-4-phosphobutanoate. Reaction R04210. No gene is listed for this step.
(3) 2-Oxo-3-hydroxy-4-phosphobutanoate <=> O-Phospho-4-hydroxy-L-threonine. Reaction R05085. No gene is listed for this step.
(4) O-Phospho-4-hydroxy-L-threonine => 2-Amino-3-oxo-4-phosphonooxybutyrate. O-Phospho-4-hydroxy-L-threonine + NAD+ <=> 2-Amino-3-oxo-4-phosphonooxybutyrate + NADH + H+ (R05681, EC 1.1.1.262). Catalysed by 4-hydroxythreonine-4-phosphate dehydrogenase: pdxA (P9301_00271).
(5) 2-Amino-3-oxo-4-phosphonooxybutyrate => 3-Amino-2-oxopropyl phosphate. 2-Amino-3-oxo-4-phosphonooxybutyrate <=> 3-Amino-2-oxopropyl phosphate + CO2 (R07406, EC 1.1.1.262). Catalysed by 4-hydroxythreonine-4-phosphate dehydrogenase: pdxA.
(6) 3-Amino-2-oxopropyl phosphate => Pyridoxine phosphate. 3-Amino-2-oxopropyl phosphate + 1-Deoxy-D-xylulose 5-phosphate <=> Pyridoxine phosphate + Orthophosphate + 2 H2O (R05838, EC 2.6.99.2). Catalysed by pyridoxine 5-phosphate synthase: pdxJ (P9301_12141).
(7) Pyridoxine phosphate => Pyridoxal phosphate. Pyridoxine phosphate + Oxygen <=> Hydrogen peroxide + Pyridoxal phosphate (R00278, EC 1.4.3.5). Catalysed by pyridoxamine 5'-phosphate oxidase: P9301_15441.

## Further reactions
* O-Phospho-4-hydroxy-L-threonine => 4-Hydroxy-L-threonine. O-Phospho-4-hydroxy-L-threonine + H2O <=> 4-Hydroxy-L-threonine + Orthophosphate (R05086, EC 4.2.3.1). Catalysed by threonine synthase: thrC (P9301_19061).
* Pyridoxine <=> Pyridoxal. Pyridoxine + NADP+ <=> Pyridoxal + NADPH + H+ (R01708, EC 1.1.1.65). Catalysed by pyridoxine 4-dehydrogenase: tas (P9301_00601).
* Pyridoxine <=> Pyridoxal. Pyridoxine + Oxygen <=> Pyridoxal + Hydrogen peroxide (R01711, EC 1.4.3.5). Catalysed by pyridoxamine 5'-phosphate oxidase: P9301_15441.
* Pyridoxamine phosphate => Pyridoxal phosphate. Pyridoxamine phosphate + H2O + Oxygen <=> Pyridoxal phosphate + Ammonia + Hydrogen peroxide (R00277, EC 1.4.3.5). Catalysed by pyridoxamine 5'-phosphate oxidase: P9301_15441.
* Pyridoxamine <=> Pyridoxal. Pyridoxamine + H2O + Oxygen <=> Pyridoxal + Ammonia + Hydrogen peroxide (R01710, EC 1.4.3.5). Catalysed by pyridoxamine 5'-phosphate oxidase: P9301_15441.
